One subsystem of iCBI665 (maranasgroup/iCTH669), a genome-scale metabolic model of an organism or community that the file does not name: 7 reactions and 8 genes.
The model file names no subsystems; reactions are grouped by the subsystem or pathway that their identifiers have in BiGG, VMH, KEGG or MetaCyc, so a group may be only a fragment of its pathway.

1. UTP:N-acetyl-alpha-D-glucosamine-1-phosphate uridylyltransferase, EC 2.7.7.23
   N Acetyl D glucosamine1 phosphate + UTP => PPi + UDP N acetylglucosamine  (cytosol_0)
   Genes: CLO1313_RS01110_CDS_1 [CLO1313_RS01110]

2. D-glucosamine-6-phosphate aminohydrolase (ketol isomerizing), EC 3.5.99.6
   D Glucosamine phosphate + H2O => D fructose 6 phosphate + NH3  (cytosol_0)
   Genes: CLO1313_RS10970_CDS_1 [CLO1313_RS10970]

3. UDP-glucuronate 5-epimerase, EC 5.1.3.12
   UDPglucuronate <=> UDP-L-iduronate  (cytosol_0)
   Genes: CLO1313_RS10115_CDS_1 [CLO1313_RS10115] or CLO1313_RS04570_CDS_1 [CLO1313_RS04570]

4. CTP:N-glycoloylneuraminate cytidylyltransferase, EC 2.7.7.43
   NeuNGc + CTP => CMP-NeuNGc + H plus + PPi  (cytosol_0)
   Genes: CLO1313_RS01160_CDS_1 [CLO1313_RS01160]

5. UDP-N-acetylmuramate:NAD+ oxidoreductase, EC 1.1.1.158
   H plus + NADH + UDP N acetylglucosamine enolpyruvate => NAD + UDP MurNAc  (cytosol_0)
   Genes: CLO1313_RS10735_CDS_1 [CLO1313_RS10735]

6. CDP 4 dehydro 6 deoxyglucose reductase (NADP), EC 1.17.1.1
   CDP 4 dehydro 6 deoxy D glucose + H plus + NADPH => CDP 4 dehydro 3 6 dideoxy D glucose + H2O + NADP  (cytosol_0)
   Genes: CLO1313_RS00755_CDS_1 [CLO1313_RS00755]

7. UDP-N-acetyl-D-galactosamine dehydrogenase, EC 1.1.1.-
   H2O + 2 NAD + UDP N acetyl D galactosamine <=> 3 H plus + 2 NADH + UDP N acetyl D galactosaminuronic acid  (cytosol_0)
   Genes: CLO1313_RS15260_CDS_1 [CLO1313_RS15260]

Subsystem: Amino sugar and nucleotide sugar metabolism